One subsystem of AGORA2 Escherichia coli 94 0618, a genome-scale metabolic model of Escherichia coli 94 0618, version 2.01: 1140 reactions (part 3 of 5).

449. Dihydroxyvoriconazole diffusion extracellular to periplasm
   Dihydroxyvoriconazole [extracellular space] <-> Dihydroxyvoriconazole [periplasm]

450. 2-deoxy-D-ribose diffusion extracellular to periplasm
   2-deoxy-D-ribose [extracellular space] <-> 2-deoxy-D-ribose [periplasm]

451. Deoxyribose transport via ABC system, periplasmatic
   ATP [cytosol] + 2-deoxy-D-ribose [periplasm] + Water [cytosol] -> ADP [cytosol] + 2-deoxy-D-ribose [cytosol] + proton [cytosol] + hydrogenphosphate [cytosol]

452. Deoxyuridine diffusion extracellular to periplasm
   Deoxyuridine [extracellular space] <-> Deoxyuridine [periplasm]

453. deoxyuridine transport in via proton symport, periplasmatic
   Deoxyuridine [periplasm] + proton [periplasm] -> Deoxyuridine [cytosol] + proton [cytosol]

454. Dextrorphan O-Glucuronide diffusion extracellular to periplasm
   Dextrorphan O-Glucuronide [extracellular space] <-> Dextrorphan O-Glucuronide [periplasm]

455. Glucuronate transport in via proton symport Dextrorphan O-Glucuronide, periplasmatic
   Dextrorphan O-Glucuronide [periplasm] + proton [periplasm] -> Dextrorphan O-Glucuronide [cytosol] + proton [cytosol]

456. beta-glucuronidase reaction product export Dextrorphan, periplasmatic
   Dextrorphan [cytosol] -> Dextrorphan [periplasm]

457. Dextrorphan diffusion extracellular to periplasm
   Dextrorphan [extracellular space] <-> Dextrorphan [periplasm]

458. Efavirenz Glucuronide diffusion extracellular to periplasm
   Efavirenz Glucuronide [extracellular space] <-> Efavirenz Glucuronide [periplasm]

459. Glucuronate transport in via proton symport Efavirenz Glucuronide, periplasmatic
   Efavirenz Glucuronide [periplasm] + proton [periplasm] -> Efavirenz Glucuronide [cytosol] + proton [cytosol]

460. beta-glucuronidase reaction product export Efavirenz, periplasmatic
   Efavirenz [cytosol] -> Efavirenz [periplasm]

461. Efavirenz diffusion extracellular to periplasm
   Efavirenz [extracellular space] <-> Efavirenz [periplasm]

462. Eltrombopag Glucuronide (M2) diffusion extracellular to periplasm
   Eltrombopag Glucuronide (M2) [extracellular space] <-> Eltrombopag Glucuronide (M2) [periplasm]

463. Glucuronate transport in via proton symport Eltrombopag Glucuronide (M2), periplasmatic
   Eltrombopag Glucuronide (M2) [periplasm] + proton [periplasm] -> Eltrombopag Glucuronide (M2) [cytosol] + proton [cytosol]

464. Eltrombopag M3 (Glucuronide Conjugate) diffusion extracellular to periplasm
   Eltrombopag M3 (Glucuronide Conjugate) [extracellular space] <-> Eltrombopag M3 (Glucuronide Conjugate) [periplasm]

465. Glucuronate transport in via proton symport Eltrombopag M3 (Glucuronide Conjugate), periplasmatic
   Eltrombopag M3 (Glucuronide Conjugate) [periplasm] + proton [periplasm] -> Eltrombopag M3 (Glucuronide Conjugate) [cytosol] + proton [cytosol]

466. Eltrombopag M4 (Glucuronide Conjugate) diffusion extracellular to periplasm
   Eltrombopag M4 (Glucuronide Conjugate) [extracellular space] <-> Eltrombopag M4 (Glucuronide Conjugate) [periplasm]

467. Glucuronate transport in via proton symport Eltrombopag M4 (Glucuronide Conjugate), periplasmatic
   Eltrombopag M4 (Glucuronide Conjugate) [periplasm] + proton [periplasm] -> Eltrombopag M4 (Glucuronide Conjugate) [cytosol] + proton [cytosol]

468. beta-glucuronidase reaction product export Eltrombopag, periplasmatic
   Eltrombopag [cytosol] -> Eltrombopag [periplasm]

469. Eltrombopag diffusion extracellular to periplasm
   Eltrombopag [extracellular space] <-> Eltrombopag [periplasm]

470. 17beta-estradiol 3-glucosiduronic acid diffusion extracellular to periplasm
   17beta-estradiol 3-glucosiduronic acid [extracellular space] <-> 17beta-estradiol 3-glucosiduronic acid [periplasm]

471. Glucuronate transport in via proton symport estradiol-17-glucuronide, periplasmatic
   17beta-estradiol 3-glucosiduronic acid [periplasm] + proton [periplasm] -> 17beta-estradiol 3-glucosiduronic acid [cytosol] + proton [cytosol]

472. beta-glucuronidase reaction product export estradiol, periplasmatic
   Estradiol c [cytosol] -> Estradiol c [periplasm]

473. estradiol diffusion extracellular to periplasm
   Estradiol c [extracellular space] <-> Estradiol c [periplasm]

474. 16-Glucuronide-estriol diffusion extracellular to periplasm
   16-Glucuronide-estriol [extracellular space] <-> 16-Glucuronide-estriol [periplasm]

475. Glucuronate transport in via proton symport estriol-16-glucuronide, periplasmatic
   16-Glucuronide-estriol [periplasm] + proton [periplasm] -> 16-Glucuronide-estriol [cytosol] + proton [cytosol]

476. beta-glucuronidase reaction product export estriol, periplasmatic
   Estriol c [cytosol] -> Estriol c [periplasm]

477. estriol diffusion extracellular to periplasm
   Estriol c [extracellular space] <-> Estriol c [periplasm]

478. estrone 3-glucosiduronic acid diffusion extracellular to periplasm
   estrone 3-glucosiduronic acid [extracellular space] <-> estrone 3-glucosiduronic acid [periplasm]

479. Glucuronate transport in via proton symport Estrone-3-glucuronide, periplasmatic
   estrone 3-glucosiduronic acid [periplasm] + proton [periplasm] -> estrone 3-glucosiduronic acid [cytosol] + proton [cytosol]

480. estrone diffusion extracellular to periplasm
   Estrone cytosol [extracellular space] <-> Estrone cytosol [periplasm]

481. beta-glucuronidase reaction product export estrone, periplasmatic
   Estrone cytosol [cytosol] -> Estrone cytosol [periplasm]

482. etha[c] diffusion extracellular to periplasm
   Ethanolamine [extracellular space] <-> Ethanolamine [periplasm]

483. Ethanolamine transport in via proton symport, periplasmatic
   Ethanolamine [periplasm] + proton [periplasm] -> Ethanolamine [cytosol] + proton [cytosol]

484. ethanesulfonate diffusion extracellular to periplasm
   ethanesulfonate [extracellular space] <-> ethanesulfonate [periplasm]

485. ethanesulfonate transport via ABC system, periplasmatic
   ATP [cytosol] + ethanesulfonate [periplasm] + Water [cytosol] -> ADP [cytosol] + ethanesulfonate [cytosol] + proton [cytosol] + hydrogenphosphate [cytosol]

486. ethanol diffusion extracellular to periplasm
   Ethanol [extracellular space] <-> Ethanol [periplasm]

487. ethanol reversible transport via proton symport, periplasmatic
   Ethanol [periplasm] + proton [periplasm] <-> Ethanol [cytosol] + proton [cytosol]

488. Ezetimibe Glucuronide diffusion extracellular to periplasm
   Ezetimibe Glucuronide [extracellular space] <-> Ezetimibe Glucuronide [periplasm]

489. Glucuronate transport in via proton symport Ezetimibe Glucuronide, periplasmatic
   Ezetimibe Glucuronide [periplasm] + proton [periplasm] -> Ezetimibe Glucuronide [cytosol] + proton [cytosol]

490. beta-glucuronidase reaction product export Ezetimibe, periplasmatic
   Ezetimibe [cytosol] -> Ezetimibe [periplasm]

491. Ezetimibe diffusion extracellular to periplasm
   Ezetimibe [extracellular space] <-> Ezetimibe [periplasm]

492. formaldehyde diffusion extracellular to periplasm
   formaldehyde [extracellular space] <-> formaldehyde [periplasm]

493. Free Diffusion, periplasmatic
   formaldehyde [periplasm] <-> formaldehyde [cytosol]

494. 5-Fluorocytosine diffusion extracellular to periplasm
   5-Fluorocytosine [extracellular space] <-> 5-Fluorocytosine [periplasm]

495. 5-fluorocytosine transport via Faciliated Diffusion, periplasmatic
   5-Fluorocytosine [periplasm] <-> 5-Fluorocytosine [cytosol]

496. Fe2+ diffusion extracellular to periplasm
   Fe2+ [extracellular space] <-> Fe2+ [periplasm]

497. iron (II) transport via ABC system, periplasmatic
   ATP [cytosol] + Fe2+ [periplasm] + Water [cytosol] -> ADP [cytosol] + Fe2+ [cytosol] + proton [cytosol] + hydrogenphosphate [cytosol]

498. Fe3+ diffusion extracellular to periplasm
   Fe3+ [extracellular space] <-> Fe3+ [periplasm]

499. iron (III) transport via ABC system, periplasmatic, EC 3.6.3.30
   ATP [cytosol] + Fe3+ [periplasm] + Water [cytosol] -> ADP [cytosol] + Fe3+ [cytosol] + proton [cytosol] + hydrogenphosphate [cytosol]

500. iron III transport, periplasmatic
   Fe3+ [periplasm] -> Fe3+ [cytosol]

501. Ferrichrome diffusion extracellular to periplasm
   Ferrichrome [extracellular space] <-> Ferrichrome [periplasm]

502. Ferrichrome transport via ABC module, periplasmatic, EC 3.6.3.34
   ATP [cytosol] + Ferrichrome [periplasm] + Water [cytosol] -> ADP [cytosol] + Ferrichrome [cytosol] + proton [cytosol] + hydrogenphosphate [cytosol]

503. Folate secretion, periplasmatic
   Folate [cytosol] -> Folate [periplasm]

504. Folate diffusion extracellular to periplasm
   Folate [extracellular space] <-> Folate [periplasm]

505. Formate diffusion extracellular to periplasm
   Formate [extracellular space] <-> Formate [periplasm]

506. formate transport in via proton symport, periplasmatic
   Formate [periplasm] + proton [periplasm] <-> Formate [cytosol] + proton [cytosol]

507. D-Fructuronate diffusion extracellular to periplasm
   D-Fructuronate [extracellular space] <-> D-Fructuronate [periplasm]

508. D-fructuronate transport via proton symport, reversible, periplasmatic
   D-Fructuronate [periplasm] + proton [periplasm] <-> D-Fructuronate [cytosol] + proton [cytosol]

509. D-Fructose diffusion extracellular to periplasm
   D-Fructose [extracellular space] <-> D-Fructose [periplasm]

510. D-fructose transport via PEP:Pyr PTS, periplasmatic
   D-Fructose [periplasm] + Phosphoenolpyruvate [cytosol] -> D-Fructose 1-phosphate [cytosol] + Pyruvate [cytosol]

511. L-Fucose 1-phosphate diffusion extracellular to periplasm
   L-Fucose 1-phosphate [extracellular space] <-> L-Fucose 1-phosphate [periplasm]

512. Fucose 1-phosphate transport via phosphate antiport, periplasmatic
   L-Fucose 1-phosphate [periplasm] + 2 hydrogenphosphate [cytosol] <-> L-Fucose 1-phosphate [cytosol] + 2 hydrogenphosphate [periplasm]

513. Fumarate diffusion extracellular to periplasm
   Fumarate [extracellular space] <-> Fumarate [periplasm]

514. Fumarate transport via proton symport (2 H), periplasmatic
   Fumarate [periplasm] + 2 proton [periplasm] -> Fumarate [cytosol] + 2 proton [cytosol]

515. Fumarate transport via diffusion, periplasmatic
   Fumarate [cytosol] <-> Fumarate [periplasm]

516. fumarate irreversible transport via symport, periplasmatic
   Fumarate [periplasm] + proton [periplasm] -> Fumarate [cytosol] + proton [cytosol]

517. fluvstatin-glucuronide diffusion extracellular to periplasm
   fluvstatin-glucuronide [extracellular space] <-> fluvstatin-glucuronide [periplasm]

518. Glucuronate transport in via proton symport fluvstatin-glucuronide, periplasmatic
   fluvstatin-glucuronide [periplasm] + proton [periplasm] -> fluvstatin-glucuronide [cytosol] + proton [cytosol]

519. des-isopropyl-dihydro-fluvastatin-tetranor-glucuronide diffusion extracellular to periplasm
   des-isopropyl-dihydro-fluvastatin-tetranor-glucuronide [extracellular space] <-> des-isopropyl-dihydro-fluvastatin-tetranor-glucuronide [periplasm]

520. Glucuronate transport in via proton symport des-isopropyl-dihydro-fluvastatin-tetranor-glucuronide, periplasmatic
   des-isopropyl-dihydro-fluvastatin-tetranor-glucuronide [periplasm] + proton [periplasm] -> des-isopropyl-dihydro-fluvastatin-tetranor-glucuronide [cytosol] + proton [cytosol]

521. beta-glucuronidase reaction product export des-isopropyl-dihydro-fluvastatin-tetranor, periplasmatic
   des-isopropyl-dihydro-fluvastatin-tetranor [cytosol] -> des-isopropyl-dihydro-fluvastatin-tetranor [periplasm]

522. des-isopropyl-dihydro-fluvastatin-tetranor diffusion extracellular to periplasm
   des-isopropyl-dihydro-fluvastatin-tetranor [extracellular space] <-> des-isopropyl-dihydro-fluvastatin-tetranor [periplasm]

523. beta-glucuronidase reaction product export fluvastatin, periplasmatic
   fluvastatin [cytosol] -> fluvastatin [periplasm]

524. fluvastatin diffusion extracellular to periplasm
   fluvastatin [extracellular space] <-> fluvastatin [periplasm]

525. D-Glucose 6-phosphate diffusion extracellular to periplasm
   D-Glucose 6-phosphate [extracellular space] <-> D-Glucose 6-phosphate [periplasm]

526. Glucose-6-phosphate transport via phosphate antiport, periplasmatic
   D-Glucose 6-phosphate [periplasm] + 2 hydrogenphosphate [cytosol] -> D-Glucose 6-phosphate [cytosol] + 2 hydrogenphosphate [periplasm]

527. D-Galactonate diffusion extracellular to periplasm
   D-Galactonate [extracellular space] <-> D-Galactonate [periplasm]

528. D-galactonate transport via proton symport, reversible, periplasmatic
   D-Galactonate [periplasm] + proton [periplasm] <-> D-Galactonate [cytosol] + proton [cytosol]

529. D-Galactarate diffusion extracellular to periplasm
   D-Galactarate [extracellular space] <-> D-Galactarate [periplasm]

530. galactarate transport in via proton symport, periplasmatic
   D-Galactarate [periplasm] + proton [periplasm] <-> D-Galactarate [cytosol] + proton [cytosol]

531. galactitol diffusion extracellular to periplasm
   galactitol [extracellular space] <-> galactitol [periplasm]

532. Galactitol transport via PEP:Pyr PTS, periplasmatic
   galactitol [periplasm] + Phosphoenolpyruvate [cytosol] -> Galactitol 1-phosphate [cytosol] + Pyruvate [cytosol]

533. galacturonate transport in via proton symport, periplasmatic
   D-Galacturonate [cytosol] + proton [cytosol] <-> D-Galacturonate [periplasm] + proton [periplasm]

534. D-Galacturonate diffusion extracellular to periplasm
   D-Galacturonate [extracellular space] <-> D-Galacturonate [periplasm]

535. D-Galactose diffusion extracellular to periplasm
   D-Galactose [extracellular space] <-> D-Galactose [periplasm]

536. D-galactose transport via ABC system, periplasmatic, EC 3.6.3.17
   ATP [cytosol] + D-Galactose [periplasm] + Water [cytosol] -> ADP [cytosol] + D-Galactose [cytosol] + proton [cytosol] + hydrogenphosphate [cytosol]

537. Galactose Transport (Uniport), periplasmatic
   D-Galactose [periplasm] <-> D-Galactose [cytosol]

538. D-Galactose Transport via Proton Symport, periplasmatic
   D-Galactose [periplasm] + 2 proton [periplasm] -> D-Galactose [cytosol] + 2 proton [cytosol]

539. D-Glucosamine diffusion extracellular to periplasm
   D-Glucosamine [extracellular space] <-> D-Glucosamine [periplasm]

540. D-glucosamine transport via PEP:Pyr PTS, periplasmatic
   D-Glucosamine [periplasm] + Phosphoenolpyruvate [cytosol] -> D-Glucosamine 6-phosphate [cytosol] + Pyruvate [cytosol]

541. gamma-butyrobetaine transport, periplasmatic
   gamma-butyrobetaine [cytosol] -> gamma-butyrobetaine [periplasm]

542. Glycocholate diffusion extracellular to periplasm
   glycocholate [extracellular space] <-> glycocholate [periplasm]

543. glucuronide-conjugate of 3-methoxy-acetaminophen diffusion extracellular to periplasm
   glucuronide-conjugate of 3-methoxy-acetaminophen [extracellular space] <-> glucuronide-conjugate of 3-methoxy-acetaminophen [periplasm]

544. Glucuronate transport in via proton symport glucuronide-conjugate of 3-methoxy-acetaminophen, periplasmatic
   glucuronide-conjugate of 3-methoxy-acetaminophen [periplasm] + proton [periplasm] -> glucuronide-conjugate of 3-methoxy-acetaminophen [cytosol] + proton [cytosol]

545. D-gluconate diffusion extracellular to periplasm
   D-gluconate [extracellular space] <-> D-gluconate [periplasm]

546. D-gluconate transport via proton symport, reversible, periplasmatic
   D-gluconate [periplasm] + proton [periplasm] <-> D-gluconate [cytosol] + proton [cytosol]

547. D-glucarate(2-) diffusion extracellular to periplasm
   D-glucarate(2-) [extracellular space] <-> D-glucarate(2-) [periplasm]

548. glucarate transport in via proton symport, periplasmatic
   D-glucarate(2-) [periplasm] + proton [periplasm] <-> D-glucarate(2-) [cytosol] + proton [cytosol]

549. D-glucuronate diffusion extracellular to periplasm
   D-glucuronate [extracellular space] <-> D-glucuronate [periplasm]

550. glucuronate transport in via proton symport, periplasmatic
   D-glucuronate [periplasm] + proton [periplasm] <-> D-glucuronate [cytosol] + proton [cytosol]

551. D-glucose diffusion extracellular to periplasm
   D-glucose [extracellular space] <-> D-glucose [periplasm]

552. D-glucose transport via ABC system, periplasmatic, EC 3.6.3.17
   ATP [cytosol] + D-glucose [periplasm] + Water [cytosol] -> ADP [cytosol] + D-glucose [cytosol] + proton [cytosol] + hydrogenphosphate [cytosol]

553. D-glucose transport via PEP:Pyr PTS, periplasmatic
   D-glucose [periplasm] + Phosphoenolpyruvate [cytosol] -> D-Glucose 6-phosphate [cytosol] + Pyruvate [cytosol]

554. L-glutamine diffusion extracellular to periplasm
   L-glutamine [extracellular space] <-> L-glutamine [periplasm]

555. L-glutamine transport via ABC system, periplasmatic, EC 3.6.3.21
   ATP [cytosol] + L-glutamine [periplasm] + Water [cytosol] -> ADP [cytosol] + L-glutamine [cytosol] + proton [cytosol] + hydrogenphosphate [cytosol]

556. L-glutamine reversible transport via proton symport, periplasmatic
   L-glutamine [periplasm] + proton [periplasm] <-> L-glutamine [cytosol] + proton [cytosol]

557. Galantamine Glucuronide diffusion extracellular to periplasm
   Galantamine Glucuronide [extracellular space] <-> Galantamine Glucuronide [periplasm]

558. Glucuronate transport in via proton symport Galantamine Glucuronide, periplasmatic
   Galantamine Glucuronide [periplasm] + proton [periplasm] -> Galantamine Glucuronide [cytosol] + proton [cytosol]

559. beta-glucuronidase reaction product export Galantamine, periplasmatic
   Galantamine [cytosol] -> Galantamine [periplasm]

560. Galantamine diffusion extracellular to periplasm
   Galantamine [extracellular space] <-> Galantamine [periplasm]

561. L-glutamate diffusion extracellular to periplasm
   L-glutamate [extracellular space] <-> L-glutamate [periplasm]

562. L-glutamate transport via ABC system, periplasmatic, EC 3.6.3.21
   ATP [cytosol] + L-glutamate [periplasm] + Water [cytosol] -> ADP [cytosol] + L-glutamate [cytosol] + proton [cytosol] + hydrogenphosphate [cytosol]

563. L-glutamate transport in via proton symport, periplasmatic
   L-glutamate [periplasm] + proton [periplasm] -> L-glutamate [cytosol] + proton [cytosol]

564. Major Facilitator (Mfs) Tcdb:2.A.18.6.3, periplasmatic
   L-glutamate [periplasm] + Sodium [periplasm] -> L-glutamate [cytosol] + Sodium [cytosol]

565. Glycyl-L-asparagine diffusion extracellular to periplasm
   Glycyl-L-asparagine [extracellular space] <-> Glycyl-L-asparagine [periplasm]

566. Glycyl-L-asparagine transport via ABC system, periplasmatic
   ATP [cytosol] + Glycyl-L-asparagine [periplasm] + Water [cytosol] -> ADP [cytosol] + Glycyl-L-asparagine [cytosol] + proton [cytosol] + hydrogenphosphate [cytosol]

567. Glycyl-L-aspartate diffusion extracellular to periplasm
   Glycyl-L-aspartate [extracellular space] <-> Glycyl-L-aspartate [periplasm]

568. Glycyl-L-aspartate transport via ABC system, periplasmatic
   ATP [cytosol] + Glycyl-L-aspartate [periplasm] + Water [cytosol] -> ADP [cytosol] + Glycyl-L-aspartate [cytosol] + proton [cytosol] + hydrogenphosphate [cytosol]

569. glycine betaine diffusion extracellular to periplasm
   glycine betaine [extracellular space] <-> glycine betaine [periplasm]

570. Glycine betaine transport via ABC system, periplasmatic
   ATP [cytosol] + glycine betaine [periplasm] + Water [cytosol] -> ADP [cytosol] + glycine betaine [cytosol] + proton [cytosol] + hydrogenphosphate [cytosol]

571. Glycine betaine transport via proton symport, reversible, periplasmatic
   glycine betaine [periplasm] + proton [periplasm] <-> glycine betaine [cytosol] + proton [cytosol]

572. Glycerol 3-phosphate diffusion extracellular to periplasm
   Glycerol 3-phosphate [extracellular space] <-> Glycerol 3-phosphate [periplasm]

573. sn-Glycerol 3-phosphate transport via ABC system, periplasmatic, EC 3.6.3.20
   ATP [cytosol] + Glycerol 3-phosphate [periplasm] + Water [cytosol] -> ADP [cytosol] + Glycerol 3-phosphate [cytosol] + proton [cytosol] + hydrogenphosphate [cytosol]

574. glycerol-3-phosphate transport in via proton symport irreversible, periplasmatic
   Glycerol 3-phosphate [periplasm] + proton [periplasm] -> Glycerol 3-phosphate [cytosol] + proton [cytosol]

575. Gly-Cys diffusion extracellular to periplasm
   Gly-Cys [extracellular space] <-> Gly-Cys [periplasm]

576. Gly-Cys ABC transporter, periplasmatic
   ATP [cytosol] + Gly-Cys [periplasm] + Water [cytosol] -> ADP [cytosol] + Gly-Cys [cytosol] + proton [cytosol] + hydrogenphosphate [cytosol]

577. Glycerol diffusion extracellular to periplasm
   Glycerol [extracellular space] <-> Glycerol [periplasm]

578. Glycerol Transport via Channel, periplasmatic
   Glycerol [cytosol] <-> Glycerol [periplasm]

579. Glycyl-L-glutamine diffusion extracellular to periplasm
   Glycyl-L-glutamine [extracellular space] <-> Glycyl-L-glutamine [periplasm]

580. Glycyl-L-glutamine transport via ABC system, periplasmatic
   ATP [cytosol] + Glycyl-L-glutamine [periplasm] + Water [cytosol] -> ADP [cytosol] + Glycyl-L-glutamine [cytosol] + proton [cytosol] + hydrogenphosphate [cytosol]

581. Glycyl-L-glutamate diffusion extracellular to periplasm
   Glycyl-L-glutamate [extracellular space] <-> Glycyl-L-glutamate [periplasm]

582. Glycyl-L-glutamate transport via ABC system, periplasmatic
   ATP [cytosol] + Glycyl-L-glutamate [periplasm] + Water [cytosol] -> ADP [cytosol] + Glycyl-L-glutamate [cytosol] + proton [cytosol] + hydrogenphosphate [cytosol]

583. Glycylleucine diffusion extracellular to periplasm
   Glycylleucine [extracellular space] <-> Glycylleucine [periplasm]

584. Transport of Glycylleucine by the Apical Pept1 Amino Acid Transporters, periplasmatic
   Glycylleucine [periplasm] + proton [periplasm] -> Glycylleucine [cytosol] + proton [cytosol]

585. Glycyl-L-methionine diffusion extracellular to periplasm
   Glycyl-L-methionine [extracellular space] <-> Glycyl-L-methionine [periplasm]

586. Glycyl-L-methionine transport via ABC system, periplasmatic
   ATP [cytosol] + Glycyl-L-methionine [periplasm] + Water [cytosol] -> ADP [cytosol] + Glycyl-L-methionine [cytosol] + proton [cytosol] + hydrogenphosphate [cytosol]

587. Glycylphenylalanine diffusion extracellular to periplasm
   Glycylphenylalanine [extracellular space] <-> Glycylphenylalanine [periplasm]

588. Glycyl-L-phenylalanine transport via ABC system, periplasmatic
   ATP [cytosol] + Glycylphenylalanine [periplasm] + Water [cytosol] -> ADP [cytosol] + Glycylphenylalanine [cytosol] + proton [cytosol] + hydrogenphosphate [cytosol]

589. Glycylproline diffusion extracellular to periplasm
   Glycylproline [extracellular space] <-> Glycylproline [periplasm]

590. Glycyl-L-proline transport via ABC system, periplasmatic
   ATP [cytosol] + Glycylproline [periplasm] + Water [cytosol] -> ADP [cytosol] + Glycylproline [cytosol] + proton [cytosol] + hydrogenphosphate [cytosol]

591. Glycyl-L-tyrosine diffusion extracellular to periplasm
   Glycyl-L-tyrosine [extracellular space] <-> Glycyl-L-tyrosine [periplasm]

592. Glycyl-L-tyrosine transport via ABC system, periplasmatic
   ATP [cytosol] + Glycyl-L-tyrosine [periplasm] + Water [cytosol] -> ADP [cytosol] + Glycyl-L-tyrosine [cytosol] + proton [cytosol] + hydrogenphosphate [cytosol]

593. Glycine diffusion extracellular to periplasm
   Glycine [extracellular space] <-> Glycine [periplasm]

594. Glycine Reversible Transport via Proton Symport, periplasmatic
   Glycine [periplasm] + proton [periplasm] <-> Glycine [cytosol] + proton [cytosol]

595. Gemfibrozil 1-O-Beta-Glucuronide diffusion extracellular to periplasm
   Gemfibrozil 1-O-Beta-Glucuronide [extracellular space] <-> Gemfibrozil 1-O-Beta-Glucuronide [periplasm]

596. Glucuronate transport in via proton symport Gemfibrozil 1-O-Beta-Glucuronide, periplasmatic
   Gemfibrozil 1-O-Beta-Glucuronide [periplasm] + proton [periplasm] -> Gemfibrozil 1-O-Beta-Glucuronide [cytosol] + proton [cytosol]

597. M3 Glucuronide diffusion extracellular to periplasm
   M3 Glucuronide [extracellular space] <-> M3 Glucuronide [periplasm]

598. Glucuronate transport in via proton symport M3 Glucuronide, periplasmatic
   M3 Glucuronide [periplasm] + proton [periplasm] -> M3 Glucuronide [cytosol] + proton [cytosol]

599. beta-glucuronidase reaction product export Gemfibrozil M3 (Benzoic Acid Metabolite), periplasmatic
   Gemfibrozil M3 (Benzoic Acid Metabolite) [cytosol] -> Gemfibrozil M3 (Benzoic Acid Metabolite) [periplasm]

600. Gemfibrozil M3 (Benzoic Acid Metabolite) diffusion extracellular to periplasm
   Gemfibrozil M3 (Benzoic Acid Metabolite) [extracellular space] <-> Gemfibrozil M3 (Benzoic Acid Metabolite) [periplasm]

601. M2 Glucuronide diffusion extracellular to periplasm
   M2 Glucuronide [extracellular space] <-> M2 Glucuronide [periplasm]

602. Glucuronate transport in via proton symport M2 Glucuronide, periplasmatic
   M2 Glucuronide [periplasm] + proton [periplasm] -> M2 Glucuronide [cytosol] + proton [cytosol]

603. beta-glucuronidase reaction product export Gemfibrozil M2 (Benzyl Alcohol Metabolite), periplasmatic
   Gemfibrozil M2 (Benzyl Alcohol Metabolite) [cytosol] -> Gemfibrozil M2 (Benzyl Alcohol Metabolite) [periplasm]

604. Gemfibrozil M2 (Benzyl Alcohol Metabolite) diffusion extracellular to periplasm
   Gemfibrozil M2 (Benzyl Alcohol Metabolite) [extracellular space] <-> Gemfibrozil M2 (Benzyl Alcohol Metabolite) [periplasm]

605. M1 Glucuronide diffusion extracellular to periplasm
   M1 Glucuronide [extracellular space] <-> M1 Glucuronide [periplasm]

606. Glucuronate transport in via proton symport M1 Glucuronide, periplasmatic
   M1 Glucuronide [periplasm] + proton [periplasm] -> M1 Glucuronide [cytosol] + proton [cytosol]

607. beta-glucuronidase reaction product export Gemfibrozil M1 (4-Ring Hydroxylated Metabolite), periplasmatic
   Gemfibrozil M1 (4-Ring Hydroxylated Metabolite) [cytosol] -> Gemfibrozil M1 (4-Ring Hydroxylated Metabolite) [periplasm]

608. Gemfibrozil M1 (4-Ring Hydroxylated Metabolite) diffusion extracellular to periplasm
   Gemfibrozil M1 (4-Ring Hydroxylated Metabolite) [extracellular space] <-> Gemfibrozil M1 (4-Ring Hydroxylated Metabolite) [periplasm]

609. beta-glucuronidase reaction product export Gemfibrozil, periplasmatic
   Gemfibrozil [cytosol] -> Gemfibrozil [periplasm]

610. Gemfibrozil diffusion extracellular to periplasm
   Gemfibrozil [extracellular space] <-> Gemfibrozil [periplasm]

611. Guanosine diffusion extracellular to periplasm
   Guanosine [extracellular space] <-> Guanosine [periplasm]

612. Guanosine Transport in via Proton Symport Reversible, periplasmatic
   Guanosine [periplasm] + proton [periplasm] <-> Guanosine [cytosol] + proton [cytosol]

613. glucuronide-thiomethyl-acetaminophen conjugate diffusion extracellular to periplasm
   glucuronide-thiomethyl-acetaminophen conjugate [extracellular space] <-> glucuronide-thiomethyl-acetaminophen conjugate [periplasm]

614. Glucuronate transport in via proton symport glucuronide-thiomethyl-acetaminophen conjugate, periplasmatic
   glucuronide-thiomethyl-acetaminophen conjugate [periplasm] + proton [periplasm] -> glucuronide-thiomethyl-acetaminophen conjugate [cytosol] + proton [cytosol]

615. Water diffusion extracellular to periplasm
   Water [extracellular space] <-> Water [periplasm]

616. H2O Transport via Diffusion, periplasmatic
   Water [periplasm] <-> Water [cytosol]

617. hydrogen transport, periplasmatic
   Hydrogen [cytosol] <-> Hydrogen [periplasm]

618. Hydrogen diffusion extracellular to periplasm
   Hydrogen [extracellular space] <-> Hydrogen [periplasm]

619. Hexadecanoate (n-C16:0) diffusion extracellular to periplasm
   Hexadecanoate (n-C16:0) [extracellular space] <-> Hexadecanoate (n-C16:0) [periplasm]

620. Hexadecanoate transport via proton symport, periplasmatic
   proton [periplasm] + Hexadecanoate (n-C16:0) [periplasm] -> proton [cytosol] + Hexadecanoate (n-C16:0) [cytosol]

621. hexanesulfonate diffusion extracellular to periplasm
   hexanesulfonate [extracellular space] <-> hexanesulfonate [periplasm]

622. hexanesulfonate transport via ABC system, periplasmatic
   ATP [cytosol] + Water [cytosol] + hexanesulfonate [periplasm] -> ADP [cytosol] + proton [cytosol] + hexanesulfonate [cytosol] + hydrogenphosphate [cytosol]

623. Mercury (Hg+2) ABC transporter, periplasmatic
   ATP [cytosol] + Water [cytosol] + Hg2+ [cytosol] -> ADP [cytosol] + proton [cytosol] + Hg2+ [periplasm] + hydrogenphosphate [cytosol]

624. Hg2+ diffusion extracellular to periplasm
   Hg2+ [extracellular space] <-> Hg2+ [periplasm]

625. L-histidine diffusion extracellular to periplasm
   L-histidine [extracellular space] <-> L-histidine [periplasm]

626. Transport of L-Histidine by Y+ Transporter, periplasmatic
   L-histidine [cytosol] <-> L-histidine [periplasm]

627. L-histidine transport via ABC system, periplasmatic, EC 3.6.3.21
   ATP [cytosol] + Water [cytosol] + L-histidine [periplasm] -> ADP [cytosol] + proton [cytosol] + L-histidine [cytosol] + hydrogenphosphate [cytosol]

628. L histidine transport in via proton symport, periplasmatic
   proton [periplasm] + L-histidine [periplasm] -> proton [cytosol] + L-histidine [cytosol]

629. Hesperetin 3,7-Diglucuronide diffusion extracellular to periplasm
   Hesperetin 3,7-Diglucuronide [extracellular space] <-> Hesperetin 3,7-Diglucuronide [periplasm]

630. Glucuronate transport in via proton symport Hesperetin 3 7-Diglucuronide, periplasmatic
   proton [periplasm] + Hesperetin 3,7-Diglucuronide [periplasm] -> proton [cytosol] + Hesperetin 3,7-Diglucuronide [cytosol]

631. Hesperetin 3-O-Glucuronide 7-Sulfate diffusion extracellular to periplasm
   Hesperetin 3-O-Glucuronide 7-Sulfate [extracellular space] <-> Hesperetin 3-O-Glucuronide 7-Sulfate [periplasm]

632. Glucuronate transport in via proton symport Hesperetin 3-O-Glucuronide 7-Sulfate, periplasmatic
   proton [periplasm] + Hesperetin 3-O-Glucuronide 7-Sulfate [periplasm] -> proton [cytosol] + Hesperetin 3-O-Glucuronide 7-Sulfate [cytosol]

633. Hesperetin 3-O-Glucuronide (Aglycone Of Hesperidin) diffusion extracellular to periplasm
   Hesperetin 3-O-Glucuronide (Aglycone Of Hesperidin) [extracellular space] <-> Hesperetin 3-O-Glucuronide (Aglycone Of Hesperidin) [periplasm]

634. Glucuronate transport in via proton symport Hesperetin 3-O-Glucuronide (Aglycone Of Hesperidin), periplasmatic
   proton [periplasm] + Hesperetin 3-O-Glucuronide (Aglycone Of Hesperidin) [periplasm] -> proton [cytosol] + Hesperetin 3-O-Glucuronide (Aglycone Of Hesperidin) [cytosol]

635. beta-glucuronidase reaction product export Hesperetin 3-O-Glucuronide (Aglycone Of Hesperidin), periplasmatic
   Hesperetin 3-O-Glucuronide (Aglycone Of Hesperidin) [cytosol] -> Hesperetin 3-O-Glucuronide (Aglycone Of Hesperidin) [periplasm]

636. beta-glucuronidase reaction product export Hesperetin 3-O-Sulfate, periplasmatic
   Hesperetin 3-O-Sulfate [cytosol] -> Hesperetin 3-O-Sulfate [periplasm]

637. Hesperetin 3-O-Sulfate diffusion extracellular to periplasm
   Hesperetin 3-O-Sulfate [extracellular space] <-> Hesperetin 3-O-Sulfate [periplasm]

638. Hesperetin 7-O-Glucuronide 3-Sulfate diffusion extracellular to periplasm
   Hesperetin 7-O-Glucuronide 3-Sulfate [extracellular space] <-> Hesperetin 7-O-Glucuronide 3-Sulfate [periplasm]

639. Glucuronate transport in via proton symport Hesperetin 7-O-Glucuronide 3-Sulfate, periplasmatic
   proton [periplasm] + Hesperetin 7-O-Glucuronide 3-Sulfate [periplasm] -> proton [cytosol] + Hesperetin 7-O-Glucuronide 3-Sulfate [cytosol]

640. Hesperetin 7-O-Glucuronide (Aglycone Of Hesperidin) diffusion extracellular to periplasm
   Hesperetin 7-O-Glucuronide (Aglycone Of Hesperidin) [extracellular space] <-> Hesperetin 7-O-Glucuronide (Aglycone Of Hesperidin) [periplasm]

641. Glucuronate transport in via proton symport Hesperetin 7-O-Glucuronide (Aglycone Of Hesperidin), periplasmatic
   proton [periplasm] + Hesperetin 7-O-Glucuronide (Aglycone Of Hesperidin) [periplasm] -> proton [cytosol] + Hesperetin 7-O-Glucuronide (Aglycone Of Hesperidin) [cytosol]

642. beta-glucuronidase reaction product export Hesperetin 7-O-Glucuronide (Aglycone Of Hesperidin), periplasmatic
   Hesperetin 7-O-Glucuronide (Aglycone Of Hesperidin) [cytosol] -> Hesperetin 7-O-Glucuronide (Aglycone Of Hesperidin) [periplasm]

643. beta-glucuronidase reaction product export Hesperetin 7-O-Sulfate, periplasmatic
   Hesperetin 7-O-Sulfate [cytosol] -> Hesperetin 7-O-Sulfate [periplasm]

644. Hesperetin 7-O-Sulfate diffusion extracellular to periplasm
   Hesperetin 7-O-Sulfate [extracellular space] <-> Hesperetin 7-O-Sulfate [periplasm]

645. beta-glucuronidase reaction product export Hesperetin, periplasmatic
   Hesperetin [cytosol] -> Hesperetin [periplasm]

646. Hesperetin diffusion extracellular to periplasm
   Hesperetin [extracellular space] <-> Hesperetin [periplasm]

647. Hypoxanthine diffusion extracellular to periplasm
   Hypoxanthine [extracellular space] <-> Hypoxanthine [periplasm]

648. Hypoxanthine transport irreversible, periplasmatic
   Hypoxanthine [periplasm] -> Hypoxanthine [cytosol]

649. proton diffusion extracellular to periplasm
   proton [extracellular space] <-> proton [periplasm]

650. ibuprofen acyl glucuronide diffusion extracellular to periplasm
   ibuprofen acyl glucuronide [extracellular space] <-> ibuprofen acyl glucuronide [periplasm]

651. Glucuronate transport in via proton symport ibuprofen acyl glucuronide, periplasmatic
   proton [periplasm] + ibuprofen acyl glucuronide [periplasm] -> proton [cytosol] + ibuprofen acyl glucuronide [cytosol]

652. beta-glucuronidase reaction product export ibuprofen-S, periplasmatic
   ibuprofen-S [cytosol] -> ibuprofen-S [periplasm]

653. ibuprofen-S diffusion extracellular to periplasm
   ibuprofen-S [extracellular space] <-> ibuprofen-S [periplasm]

654. L-Idonate diffusion extracellular to periplasm
   L-Idonate [extracellular space] <-> L-Idonate [periplasm]

655. L-idonate transport via proton symport, reversible, periplasmatic, EC 3.6.3
   proton [periplasm] + L-Idonate [periplasm] <-> proton [cytosol] + L-Idonate [cytosol]

656. L-isoleucine diffusion extracellular to periplasm
   L-isoleucine [extracellular space] <-> L-isoleucine [periplasm]

657. L-isoleucine transport via ABC system, periplasmatic
   ATP [cytosol] + Water [cytosol] + L-isoleucine [periplasm] -> ADP [cytosol] + proton [cytosol] + L-isoleucine [cytosol] + hydrogenphosphate [cytosol]

658. L-isoleucine reversible transport via proton symport, periplasmatic
   proton [periplasm] + L-isoleucine [periplasm] <-> proton [cytosol] + L-isoleucine [cytosol]

659. Indomethacin Glucuronide diffusion extracellular to periplasm
   Indomethacin Glucuronide [extracellular space] <-> Indomethacin Glucuronide [periplasm]

660. Glucuronate transport in via proton symport Indomethacin Glucuronide, periplasmatic
   proton [periplasm] + Indomethacin Glucuronide [periplasm] -> proton [cytosol] + Indomethacin Glucuronide [cytosol]

661. beta-glucuronidase reaction product export Indomethacin, periplasmatic
   Indomethacin [cytosol] -> Indomethacin [periplasm]

662. Indomethacin diffusion extracellular to periplasm
   Indomethacin [extracellular space] <-> Indomethacin [periplasm]

663. indole-3-acetate diffusion extracellular to periplasm
   indole-3-acetate [extracellular space] <-> indole-3-acetate [periplasm]

664. Indole-3-acetate transport in via proton symport reversible, periplasmatic
   proton [periplasm] + indole-3-acetate [periplasm] <-> proton [cytosol] + indole-3-acetate [cytosol]

665. Indole diffusion extracellular to periplasm
   Indole [extracellular space] <-> Indole [periplasm]

666. Indole transport via proton symport, reversible, periplasmatic
   proton [periplasm] + Indole [periplasm] <-> proton [cytosol] + Indole [cytosol]

667. Inosine diffusion extracellular to periplasm
   Inosine [extracellular space] <-> Inosine [periplasm]

668. Inosine Transport in via Proton Symport, Reversible, periplasmatic
   proton [periplasm] + Inosine [periplasm] <-> proton [cytosol] + Inosine [cytosol]

669. Indanyl Glucuronide M1 diffusion extracellular to periplasm
   Indanyl Glucuronide M1 [extracellular space] <-> Indanyl Glucuronide M1 [periplasm]

670. Glucuronate transport in via proton symport Indanyl Glucuronide M1, periplasmatic
   proton [periplasm] + Indanyl Glucuronide M1 [periplasm] -> proton [cytosol] + Indanyl Glucuronide M1 [cytosol]

671. beta-glucuronidase reaction product export Indinavir, periplasmatic
   Indinavir [cytosol] -> Indinavir [periplasm]

672. Indinavir diffusion extracellular to periplasm
   Indinavir [extracellular space] <-> Indinavir [periplasm]

673. Isethionic acid diffusion extracellular to periplasm
   Isethionic acid [extracellular space] <-> Isethionic acid [periplasm]

674. isethionate transport via ABC system, periplasmatic
   ATP [cytosol] + Water [cytosol] + Isethionic acid [periplasm] -> ADP [cytosol] + proton [cytosol] + Isethionic acid [cytosol] + hydrogenphosphate [cytosol]

675. Isoniazid diffusion extracellular to periplasm
   Isoniazid [extracellular space] <-> Isoniazid [periplasm]

676. Isoniazid permease, periplasmatic
   Isoniazid [periplasm] <-> Isoniazid [cytosol]

677. Isosorbide 5-Mononitrate 2-Beta-D-Glucuronide diffusion extracellular to periplasm
   Isosorbide 5-Mononitrate 2-Beta-D-Glucuronide [extracellular space] <-> Isosorbide 5-Mononitrate 2-Beta-D-Glucuronide [periplasm]

678. Glucuronate transport in via proton symport Isosorbide 5-Mononitrate 2-Beta-D-Glucuronide, periplasmatic
   proton [periplasm] + Isosorbide 5-Mononitrate 2-Beta-D-Glucuronide [periplasm] -> proton [cytosol] + Isosorbide 5-Mononitrate 2-Beta-D-Glucuronide [cytosol]

679. beta-glucuronidase reaction product export Isosorbide 5-Mononitrate, periplasmatic
   Isosorbide 5-Mononitrate [cytosol] -> Isosorbide 5-Mononitrate [periplasm]

680. Isosorbide 5-Mononitrate  diffusion extracellular to periplasm
   Isosorbide 5-Mononitrate [extracellular space] <-> Isosorbide 5-Mononitrate [periplasm]

681. Ketoprofen Glucuronide diffusion extracellular to periplasm
   Ketoprofen Glucuronide [extracellular space] <-> Ketoprofen Glucuronide [periplasm]

Subsystem: Transport, periplasmatic